# Cardiolipin Biosynthesis CL(13:0/13:0/i-16:0/a-25:0) (SMP0225410)

Organism: Homo sapiens
Category: Metabolite Pathway / Metabolic

## Description
Cardiolipin (CL) is an important component of the inner mitochondrial membrane where it constitutes about 20% of the total lipid composition. It is essential for the optimal function of numerous enzymes that are involved in mitochondrial energy metabolism (Wikipedia). Cardiolipin biosynthesis occurs mainly in the mitochondria, but there also exists an alternative synthesis route for CDP-diacylglycerol that takes place in the endoplasmic reticulum. This second route may supplement this pathway. All membrane-localized enzymes are coloured dark green in the image. First, dihydroxyacetone phosphate (or glycerone phosphate) from glycolysis is used by the cytosolic enzyme glycerol-3-phosphate dehydrogenase [NAD(+)] to synthesize sn-glycerol 3-phosphate. Second, the mitochondrial outer membrane enzyme glycerol-3-phosphate acyltransferase esterifies an acyl-group to the sn-1 position of sn-glycerol 3-phosphate to form 1-acyl-sn-glycerol 3-phosphate (lysophosphatidic acid or LPA). Third, the enzyme 1-acyl-sn-glycerol-3-phosphate acyltransferase converts LPA into phosphatidic acid (PA or 1,2-diacyl-sn-glycerol 3-phosphate) by esterifying an acyl-group to the sn-2 position of the glycerol backbone. PA is then transferred to the inner mitochondrial membrane to continue cardiolipin synthesis. Fourth, magnesium-dependent phosphatidate cytidylyltransferase catalyzes the conversion of PA into CDP-diacylglycerol. Fifth, CDP-diacylglycerol--glycerol-3-phosphate 3-phosphatidyltransferase synthesizes phosphatidylglycerophosphate (PGP). Sixth, phosphatidylglycerophosphatase and protein-tyrosine phosphatase dephosphorylates PGP to form phosphatidylglycerol (PG). Last, cardiolipin synthase catalyzes the synthesis of cardiolipin by transferring a phosphatidyl group from a second CDP-diacylglycerol to PG. It requires a divalent metal cation cofactor.

## Proteins
Glycerol-3-phosphate dehydrogenase [NAD(+)], cytoplasmic (GPD1, P21695); 1-Acyl-sn-glycerol-3-phosphate acyltransferase epsilon (AGPAT5, Q9NUQ2); Phosphatidate cytidylyltransferase 2 (CDS2, O95674); CDP-diacylglycerol--glycerol-3-phosphate 3-phosphatidyltransferase, mitochondrial (PGS1, Q32NB8); Phosphatidylglycerophosphatase and protein-tyrosine phosphatase 1 (PTPMT1, Q8WUK0); Cardiolipin synthase (CRLS1, Q9UJA2); Glycerol-3-phosphate acyltransferase

## Genes in the diagram
GPAM

## Metabolites
CDP-DG(i-16:0/a-25:0); Coenzyme A; Cytidine monophosphate; Cytidine triphosphate; Dihydroxyacetone phosphate; Glycerol 3-phosphate; Hydrogen Ion; NAD; NADH; PG(16:0/16:0); Phosphate; Pyrophosphate; Tridecanoyl-CoA; Water

## Reactions among these elements
1. Dihydroxyacetone phosphate + NADH => Glycerol 3-phosphate + NAD; catalysed by Glycerol-3-phosphate dehydrogenase [NAD(+)], cytoplasmic (GPD1)

## References
PMID 16678169, PMID 21173190, PMID 22409430, PMID 16460752, PMID 24549054, PMID 7772607, PMID 14702039, PMID 17974005